Glycolysis / Gluconeogenesis in an organism or community that the file does not name
Subsystem of 2015_04_02_model (marichards/methanococcus), a genome-scale metabolic model of an organism or community that the file does not name. It holds 16 reactions and 16 genes.
The model file names no subsystems; reactions are grouped by the subsystem or pathway that their identifiers have in BiGG, VMH, KEGG or MetaCyc, so a group may be only a fragment of its pathway.

reaction | equation | compartment | EC | gene rule | PMID
rxn00459_c0: 2-Phospho-D-glycerate hydro-lyase | 2-Phospho-D-glycerate <=> H2O + Phosphoenolpyruvate | cytosol | 4.2.1.11 | mmp0396 | -
rxn00148_c0: ATP:pyruvate O2-phosphotransferase | ATP + Pyruvate <=> ADP + Phosphoenolpyruvate | cytosol | 2.7.1.40 | mmp1605 | -
rxn00558_c0: D-Glucose-6-phosphate ketol-isomerase | D-glucose-6-phosphate <=> D-fructose-6-phosphate | cytosol | 5.3.1.9 | mmp1295 | -
rxn02380_c0: beta-D-Glucose 6-phosphate ketol-isomerase | beta-D-Glucose_6-phosphate <=> D-fructose-6-phosphate | cytosol | 5.3.1.9 | mmp1295 | -
rxn01241_c0: Dihydrolipoamide:NAD+ oxidoreductase | NAD + Dihydrolipoamide <=> H + NADH + Lipoamide | cytosol | 1.8.1.4 | mmp1332 | -
rxn00011_c0: pyruvate:thiamin diphosphate acetaldehydetransferase | H + Pyruvate + TPP => CO2 + 2-Hydroxyethyl-ThPP | cytosol | 1.2.4.1, 2.2.1.6, 4.1.1.1 | mmp0651 and mmp0650 | -
rxn00175_c0: Acetate:CoA ligase (AMP-forming) | H + CoA + Acetate + ATP => Acetyl-CoA + PPi + AMP | cytosol | 6.2.1.1 | mmp0148 | -
rxn00543_c0: Ethanol:NAD+ oxidoreductase | NAD + Ethanol <=> H + NADH + Acetaldehyde | cytosol | 1.1.1.1, 1.1.1.71 | mmp0802 | -
rxn01106_c0: 2-Phospho-D-glycerate 2,3-phosphomutase | 2-Phospho-D-glycerate <=> 3-Phosphoglycerate | cytosol | 5.4.2.1, 5.4.2.4 | mmp0598 or mmp1439 or mmp0112 | -
rxn07191_c0: D-glyceraldehyde-3-phosphate:ferredoxin oxidoreductase | H2O + Glyceraldehyde3-phosphate + Oxidizedferredoxin <=> 3 H + 3-Phosphoglycerate + Reducedferredoxin | cytosol | 1.2.7.6 | mmp0945 | -
rxn01100_c0: ATP:3-phospho-D-glycerate 1-phosphotransferase | H + ATP + 3-Phosphoglycerate <=> ADP + 1_3-Bisphospho-D-glycerate | cytosol | 2.7.2.3 | mmp1532 | -
rxn00782_c0: D-Glyceraldehyde-3-phosphate:NADP+ oxidoreductase(phosphorylating) | NADPH + 1_3-Bisphospho-D-glycerate => NADP + Phosphate + Glyceraldehyde3-phosphate | cytosol | 1.2.1.12, 1.2.1.13, 1.2.1.59 | mmp0325 | -
rxn00781_c0: D-Glyceraldehyde-3-phosphate:NAD+ oxidoreductase(phosphorylating) | NADP + Phosphate + Glyceraldehyde3-phosphate <=> NADPH + 1_3-Bisphospho-D-glycerate | cytosol | 1.2.1.12, 1.2.1.13, 1.2.1.59 | mmp0325 | -
rxn00747_c0: D-Glyceraldehyde-3-phosphate ketol-isomerase | Glyceraldehyde3-phosphate <=> Glycerone-phosphate | cytosol | 5.3.1.1 | mmp0687 | -
rxn01977_c0: alpha-D-Glucose 6-phosphate ketol-isomerase | D-glucose-6-phosphate <=> beta-D-Glucose_6-phosphate | cytosol | 5.1.3.15, 5.3.1.9 | mmp1295 | -
rxn00172_c0: Acetate:CoA ligase (ADP-forming) | CoA + Acetate + ATP => Acetyl-CoA + Phosphate + ADP | cytosol | 6.2.1.13 | mmp0253 | -